ubiquinol-8 biosynthesis (eukaryotic) in Parabacteroides sp. CAG:409
Subsystem of 1262913.0 (lanl/friendlyNets), a genome-scale metabolic model of Parabacteroides sp. CAG:409. It holds 3 reactions.
The model file names no subsystems; reactions are grouped by the subsystem or pathway that their identifiers have in BiGG, VMH, KEGG or MetaCyc, so a group may be only a fragment of its pathway.

1. RXN-9277 (rxn25474_c0), EC 1.14.13.-
   NADPH + O2 + H+ + 3-Octaprenyl-4-hydroxybenzoate => 3,4-dihydroxy-5-all-trans-octaprenylbenzoate + H2O + NADP  (cytosol)

2. 3-octaprenyl-4,5-dihydroxybenzoate methyltransferase (rxn22114_c0), EC 2.1.1.114
   S-Adenosyl-L-methionine + 3,4-dihydroxy-5-all-trans-octaprenylbenzoate => S-Adenosyl-homocysteine + H+ + 3-(3,7,11,15,19,23-octamethyltetracosa-2,6,10,14,18,22-hexaenyl) -4-hydroxy-5-methoxy-benzoic acid  (cytosol)

3. RXN-9283 (rxn25479_c0), EC 4.1.1.-
   3-(3,7,11,15,19,23-octamethyltetracosa-2,6,10,14,18,22-hexaenyl) -4-hydroxy-5-methoxy-benzoic acid + H+ => CO2 + 2-Octaprenyl-6-methoxyphenol  (cytosol)